2702.168 (emmamglass/Gardnerella_Pangenome): Glyoxylate and dicarboxylate metabolism
Organism: Gardnerella vaginalis
3 reactions and 5 genes.
The model file names no subsystems; reactions are grouped by the subsystem or pathway that their identifiers have in BiGG, VMH, KEGG or MetaCyc, so a group may be only a fragment of its pathway.
Gene identifiers with a prefix, such as cgy:CGLY_10085, appear to be sequence matches in KEGG and can belong to other species.

1. Phosphoglycolate Phosphatase, Glyoxysomal, EC 3.1.3.18
   2-Phosphoglycolate + H2O => Glycolate + Phosphate  (cytosol)
   Genes: cgy:CGLY_10085 or gvh:HMPREF9231_0751 or acac:EYQ97_09225

2. 1,2-Ethanediol:Nad+ Oxidoreductase, EC 1.1.1.77
   1,2-Ethanediol + NAD <=> NADH + H+ + Glycolaldehyde  (cytosol)
   Genes: gvh:HMPREF9231_0868

3. Formyltetrahydrofolate Hydrolase, EC 3.5.1.10
   H2O + 10-Formyltetrahydrofolate <=> Formate + H+ + Tetrahydrofolate  (cytosol)
   Genes: hae:halTADL_3051

Genes: cgy:CGLY_10085, gvh:HMPREF9231_0751, acac:EYQ97_09225, gvh:HMPREF9231_0868, hae:halTADL_3051